Reactions with no subsystem in Staphylococcus aureus subsp aureus 71193
Subsystem of AGORA2 Staphylococcus aureus subsp aureus 71193, a genome-scale metabolic model of Staphylococcus aureus subsp aureus 71193, version 2.01. It holds 15 reactions and 20 genes.

reaction | equation | compartment | EC | gene rule | PMID
ATPS4: ATP synthase (four protons for one ATP) | ADP [cytosol] + 4 H+ [extracellular space] + phosphate [cytosol] → ATP [cytosol] + H2O [cytosol] + 3 H+ [cytosol] | several | 3.6.3.14 | ST398NM01_RS10305 and unknown genes and ST398NM01_RS10315 and ST398NM01_RS10310 and ST398NM01_RS10295 and ST398NM01_RS10300 and unknown gene | -
CYTBD: cytochrome oxidase bd (ubiquinol-8: 2 protons) | 2 H+ [cytosol] + 0.5 O2 [cytosol] + Ubiquinol-8 [cytosol] → H2O [cytosol] + 2 H+ [extracellular space] + Ubiquinone-8 [cytosol] | several | 1.10.3.14 | 1155084.3.901.peg or 1155084.3.902_19.peg | -
HYD1: hydrogenase (ubiquinone-8: 2 protons) | Hydrogen [cytosol] + 2 H+ [cytosol] + Ubiquinone-8 [cytosol] → 2 H+ [extracellular space] + Ubiquinol-8 [cytosol] | several | 1.12.99.6 | unknown gene and ST398NM01_RS04815 and unknown genes | -
NADH5: NADH dehydrogenase (ubiquinone-8 ) | H+ + NADH + Ubiquinone-8 → NAD+ + Ubiquinol-8 | cytosol | 1.6.5.3 | (ST398NM01_RS04080 or ST398NM01_RS04065) or ST398NM01_RS01910 | -
NO3R1: Nitrate reductase (Ubiquinol-8) | 2 H+ [cytosol] + Nitrate [cytosol] + Ubiquinol-8 [cytosol] → H2O [cytosol] + 2 H+ [extracellular space] + Nitrite [cytosol] + Ubiquinone-8 [cytosol] | several | 1.7.99.4 | 1155084.3.2177_3.peg or 1155084.3.2178_4.peg or 1155084.3.2179_2.peg or 1155084.3.2180_1.peg | -
NTRIR2x: nitrite Reductase (NADH) | 5 H+ + 3 NADH + Nitrite → 2 H2O + 3 NAD+ + Ammonium | cytosol | 1.7.1.15 | 1155084.3.2183_49.peg | -
NTRIR2y: Nitrite reductase (NADP) | 5 H+ + 3 NADPH + Nitrite → 2 H2O + 3 NADP+ + Ammonium | cytosol | 1.7.1.4 | 1155084.3.2183_49.peg | -
CYOmq: Cytochrome oxidase, proton pump (Menaquinol) | 4 H+ [cytosol] + Menaquinol 8 [cytosol] + 0.5 O2 [cytosol] → H2O [cytosol] + 4 H+ [extracellular space] + Menaquinone 8 [cytosol] | several | 1.10.3.12 | 1155084.3.873_10.peg or 1155084.3.874_9.peg or 1155084.3.875_11.peg or 1155084.3.876_12.peg | -
NADH10: NADH dehydrogenase (menaquinone-8 & 0 protons) | H+ + Menaquinone 8 + NADH → Menaquinol 8 + NAD+ | cytosol | 1.6.5.3 | (ST398NM01_RS04065 or ST398NM01_RS04080) or ST398NM01_RS01910 | -
CYTBD2: cytochrome oxidase bd (menaquinol-8: 2 protons) | 2 H+ [cytosol] + Menaquinol 8 [cytosol] + 0.5 O2 [cytosol] → H2O [cytosol] + 2 H+ [extracellular space] + Menaquinone 8 [cytosol] | several | 1.10.3.12 | 1155084.3.901.peg or 1155084.3.902_19.peg | -
bio1 | 0.0079397 10-Formyltetrahydrofolate + 0.0079397 2-Demethylmenaquinone 8 + 0.0079397 5-Methyltetrahydrofolate + 0.0079397 acyl carrier protein + 0.0018061 Peptidoglycan polymer (n subunits) + 0.0079397 Adenosylcobalamin + 0.0018061 Anteisoheptadecanoyllipoteichoic acid (n=24), linked, unsubstituted + 0.0018061 Anteisoheptadecanoyllipoteichoic acid (n=24), linked, N-acetyl-D-glucosamine + 0.0018061 Anteisoheptadecanoyllipoteichoic acid (n=24), linked, D-alanine substituted + 0.0018061 Anteisoheptadecanoyllipoteichoic acid (n=24), linked, glucose substituted + 0.26756 L-alanine + 0.0079397 S-Adenosyl-L-methionine + 0.1934 L-arginine + 0.14833 L-asparagine + 0.14833 L-aspartate + 41.2914 ATP + 0.0079397 calcium(2+) + 0.0079397 Chloride + 0.0085871 cardiolipin (tetraoctadecanoyl, n-C18:0) + 0.0085871 cardiolipin (14-methyl-hexadecanoyl, anteiso-C17) + 0.0085871 cardiolipin (15-methyl-hexadecanoyl, iso-C17) + 0.0079397 CoA + 0.0079397 Co2+ + 0.026124 CTP + 0.0079397 Cu2+ + 0.056954 L-cysteine + 0.018008 dATP + 0.0088698 dCTP + 0.0088698 dGTP + DNA replication + 0.018008 dTTP + 0.0079397 FAD + 0.0079397 Fe2+ + 0.0079397 Fe3+ + 0.261 L-glutamine + 0.261 L-glutamate + 0.40933 Glycine + 0.0018061 glycerol teichoic acid (n=45), linked, unsubstituted + 0.0018061 glycerol teichoic acid (n=45), linked, D-ala substituted + 0.0018061 glycerol teichoic acid (n=45), linked, glucose substituted + 0.0079397 Reduced glutathione + 0.042403 GTP + 41.257 H+ + 0.081948 L-histidine + 0.0018061 Isoheptadecanoyllipoteichoic acid (n=24), linked, unsubstituted + 0.0018061 Isoheptadecanoyllipoteichoic acid (n=24), linked, N-acetyl-D-glucosamine + 0.0018061 Isoheptadecanoyllipoteichoic acid (n=24), linked, D-alanine substituted + 0.0018061 Isoheptadecanoyllipoteichoic acid (n=24), linked, glucose substituted + 0.27043 L-isoleucine + 0.0079397 potassium + 0.34746 L-leucine + 0.3237 L-lysine + 0.1135 L-methionine + 0.0079397 magnesium + 0.0079397 Mn2+ + 0.0079397 Menaquinone 8 + 0.0079397 NAD+ + 0.0079397 NADP+ + 0.0085871 phosphatidylethanolamine (dioctadecanoyl, n-C18:0) + 0.0085871 Phosphatidylethanolamine (14-methyl-hexadecanoyl, anteiso-C17) + 0.0085871 Phosphatidylethanolamine (15-methyl-hexadecanoyl, iso-C17) + 0.0085871 Phosphatidylglycerol (dioctadecanoyl, n-C18:0) + 0.0085871 Phosphatidylglycerol (14-methyl-hexadecanoyl, anteiso-C17) + 0.0085871 Phosphatidylglycerol (15-methyl-hexadecanoyl, iso-C17) + 0.17619 L-phenylalanine + 0.0079397 Protoheme + 0.16103 L-proline + Protein biosynthesis + 0.0079397 Putrescine + 0.0079397 Pyridoxal 5-phosphate + 0.0079397 Ubiquinone-8 + 0.0079397 Riboflavin + RNA transcription + 0.21675 L-serine + 0.0079397 Siroheme + 0.0079397 sulfate + 0.0079397 Spermidine + 0.0018061 Stearoyllipoteichoic acid (n=24), linked, unsubstituted + 0.0018061 Stearoyllipoteichoic acid (n=24), linked, N-acetyl-D-glucosamine + 0.0018061 Stearoyllipoteichoic acid (n=24), linked, D-alanine substituted + 0.0018061 Stearoyllipoteichoic acid (n=24), linked, glucose substituted + 0.0018061 minor teichoic acid (acetylgalactosamine glucose phosphate, n=30) + 0.001806 teichuronic acid (GlcA + GalNac, 45 repeating unit) + 0.0079397 5,6,7,8-Tetrahydrofolate + 0.0079397 Thiamine diphosphate + 0.18684 L-threonine + 0.054496 L-tryptophan + 0.11104 L-tyrosine + 0.0018061 Undecaprenyl diphosphate + 0.001806 UDP-D-glucuronate + 0.028225 UTP + 0.30772 L-valine + 0.0079397 Zinc → 0.0072242 Peptidoglycan polymer (n-1 subunits) + 41.257 ADP + 0.0079397 apoprotein + Produced biomass + 0.0079397 Cobinamide + 0.0079397 5,6-Dimethylbenzimidazole + 45.354 H2O + 41.2491 phosphate + 0.1849 Diphosphate | cytosol | - | - | -
NO3R2: Nitrate reductase (Menaquinol-8) | 2 H+ [cytosol] + Menaquinol 8 [cytosol] + Nitrate [cytosol] → H2O [cytosol] + 2 H+ [extracellular space] + Menaquinone 8 [cytosol] + Nitrite [cytosol] | several | 1.7.99.4 | 1155084.3.2177_3.peg or 1155084.3.2178_4.peg or 1155084.3.2179_2.peg or 1155084.3.2180_1.peg | -
TMAOR1: Trimethylamine N-oxide reductase (menaquinol 8) | H+ + Menaquinol 8 + Trimethylamine N-oxide → H2O + Menaquinone 8 + trimethylamine | cytosol | 1.6.6.9 | - | -
NADH9: NADH dehydrogenase (demethylmenaquinone-8 & 0 protons) | 2-Demethylmenaquinone 8 + H+ + NADH → 2-Demethylmenaquinol 8 + NAD+ | cytosol | 1.6.5.3 | (ST398NM01_RS04080 or ST398NM01_RS04065) or ST398NM01_RS01910 | -
TMAOR2: Trimethylamine N-oxide reductase (demethylmenaquinol 8) | 2-Demethylmenaquinol 8 + H+ + Trimethylamine N-oxide → 2-Demethylmenaquinone 8 + H2O + trimethylamine | cytosol | 1.6.6.9 | - | -